Pathway: Biosynthesis of secondary metabolites - Wielerella bovis (part 2 of 2)
KEGG pathway wbo01110
Organism: Wielerella bovis (Prokaryotes > Bacteria > Betaproteobacteria > Wielerella)
Genes are placed on KEGG's reference pathway by orthology. The organism may not use every step.

Further reactions:
Uroporphyrinogen III <=> Precorrin 2. 2 S-Adenosyl-L-methionine + Uroporphyrinogen III <=> 2 S-Adenosyl-L-homocysteine + Precorrin 2 (R03194, EC 2.1.1.107). Catalysed by uroporphyrin-III C-methyltransferase: MIS45_06270.
Anthraniloyl-CoA <=> 2-Methylquinolin-4-ol. Anthraniloyl-CoA + 2 Malonyl-CoA <=> 2-Methylquinolin-4-ol + 3 CO2 + 3 CoA (R12049, EC 2.3.1.-). Catalysed by acyl carrier protein: acpP (MIS45_10745).
Indoleglycerol phosphate <=> Indole. Indoleglycerol phosphate <=> Indole + D-Glyceraldehyde 3-phosphate (R02340, EC 4.2.1.20). Catalysed by tryptophan synthase alpha chain: trpA; tryptophan synthase beta chain: trpB.
L-Methionine <=> S-Adenosyl-L-methionine. Orthophosphate + Diphosphate + S-Adenosyl-L-methionine <=> ATP + L-Methionine + H2O (R00177, EC 2.5.1.6). Catalysed by S-adenosylmethionine synthetase: metK (MIS45_03910).
Ammonia <=> L-Glutamine. ATP + L-Glutamate + Ammonia <=> ADP + Orthophosphate + L-Glutamine (R00253, EC 6.3.1.2). Catalysed by glutamine synthetase: glnA (MIS45_04740).
Carbamoyl phosphate <=> L-Citrulline. Carbamoyl phosphate + L-Ornithine <=> Orthophosphate + L-Citrulline (R01398, EC 2.1.3.3). Catalysed by ornithine carbamoyltransferase: MIS45_01640.
Prephenate <=> L-Arogenate. Oxaloacetate + L-Arogenate <=> L-Aspartate + Prephenate (R01731, EC 2.6.1.57). Catalysed by aromatic-amino-acid transaminase: MIS45_03915.
L-Arogenate <=> L-Phenylalanine. L-Arogenate <=> L-Phenylalanine + H2O + CO2 (R00691, EC 4.2.1.51). Catalysed by chorismate mutase / prephenate dehydratase: pheA.
L-Glutamate + L-Cysteine => gamma-L-Glutamyl-L-cysteine. ATP + L-Glutamate + L-Cysteine <=> ADP + Orthophosphate + gamma-L-Glutamyl-L-cysteine (R00894, EC 6.3.2.2). Catalysed by glutamate---cysteine ligase: gshA (MIS45_10145).
trans,trans-Farnesyl diphosphate <=> di-trans,poly-cis-Undecaprenyl diphosphate. trans,trans-Farnesyl diphosphate + 8 Isopentenyl diphosphate <=> di-trans,poly-cis-Undecaprenyl diphosphate + 8 Diphosphate (R06447, EC 2.5.1.31). Catalysed by undecaprenyl diphosphate synthase: MIS45_10295.
trans,trans-Farnesyl diphosphate <=> all-trans-Octaprenyl diphosphate. trans,trans-Farnesyl diphosphate + 5 Isopentenyl diphosphate <=> all-trans-Octaprenyl diphosphate + 5 Diphosphate (R09248, EC 2.5.1.90). Catalysed by octaprenyl-diphosphate synthase: MIS45_00915.
Acyl-carrier protein + Malonyl-CoA <=> Malonyl-[acyl-carrier protein]. Malonyl-CoA + Acyl-carrier protein <=> CoA + Malonyl-[acyl-carrier protein] (R01626, EC 2.3.1.39). Catalysed by [acyl-carrier-protein] S-malonyltransferase: fabD (MIS45_05375).
Acetyl-CoA <=> Malonyl-CoA. ATP + Acetyl-CoA + HCO3- <=> ADP + Orthophosphate + Malonyl-CoA (R00742, EC 6.4.1.2). Catalysed by acetyl-CoA carboxylase, biotin carboxylase subunit: accC (MIS45_03785); acetyl-CoA carboxylase carboxyl transferase subunit alpha: MIS45_07115; acetyl-CoA carboxylase carboxyl transferase subunit beta: accD (MIS45_02785); acetyl-CoA carboxylase biotin carboxyl carrier protein: accB (MIS45_03795).
Acetaldehyde <=> Acetate. Acetaldehyde + NAD+ + H2O <=> Acetate + NADH + H+ (R00710, EC 1.2.1.3). Catalysed by aldehyde dehydrogenase (NAD+): MIS45_00690.
Malonyl-CoA <=> Dodecanoyl-[acyl-carrier protein]. Malonyl-CoA + Acetyl-CoA <=> Dodecanoyl-[acyl-carrier protein] (R11671). Catalysed by 3-oxoacyl-[acyl-carrier protein] reductase: fabG (MIS45_04810); enoyl-[acyl-carrier protein] reductase I: fabI (MIS45_05660); [acyl-carrier-protein] S-malonyltransferase: fabD.
Pyruvate <=> Phosphoenolpyruvate. ATP + Pyruvate + H2O <=> AMP + Phosphoenolpyruvate + Orthophosphate (R00199, EC 2.7.9.2). Catalysed by pyruvate, water dikinase: ppsA (MIS45_03925).
Pyruvate <=> Phosphoenolpyruvate. ATP + Pyruvate <=> ADP + Phosphoenolpyruvate (R00200, EC 2.7.1.40). Catalysed by pyruvate kinase: pyk (MIS45_10755).
Pyruvate <=> Acetyl-CoA. Pyruvate + CoA + NAD+ <=> Acetyl-CoA + CO2 + NADH + H+ (R00209, EC 1.2.1.104). Catalysed by pyruvate dehydrogenase E1 component: aceE (MIS45_05185); dihydrolipoyl dehydrogenase: lpdA, MIS45_08680; pyruvate dehydrogenase E2 component (dihydrolipoyllysine-residue acetyltransferase): aceF (MIS45_05175).
4-Coumarate <=> 4-Hydroxystyrene. 4-Coumarate <=> 4-Hydroxystyrene + CO2 (R02952, EC 4.1.1.102). Catalysed by flavin prenyltransferase: MIS45_05425.
L-Tyrosine <=> 3-(4-Hydroxyphenyl)pyruvate. L-Tyrosine + 2-Oxoglutarate <=> 3-(4-Hydroxyphenyl)pyruvate + L-Glutamate (R00734, EC 2.6.1.57, 2.6.1.9). Catalysed by histidinol-phosphate aminotransferase: hisC; aromatic-amino-acid transaminase: MIS45_03915.
Dimethylallyl diphosphate <=> tRNA containing 6-isopentenyladenosine. Dimethylallyl diphosphate + tRNA adenine <=> Diphosphate + tRNA containing 6-isopentenyladenosine (R01122, EC 2.5.1.75). Catalysed by tRNA dimethylallyltransferase: miaA (MIS45_03665).
Dimethylallyl diphosphate <=> 1-Hydroxy-2-methyl-2-butenyl 4-diphosphate. Dimethylallyl diphosphate + 2 Oxidized ferredoxin + H2O <=> 1-Hydroxy-2-methyl-2-butenyl 4-diphosphate + 2 Reduced ferredoxin + 2 H+ (R08210, EC 1.17.7.4). Catalysed by 4-hydroxy-3-methylbut-2-en-1-yl diphosphate reductase: ispH.
L-Valine <=> 3-Methyl-2-oxobutanoic acid. L-Valine + Pyruvate <=> 3-Methyl-2-oxobutanoic acid + L-Alanine (R01215, EC 2.6.1.66). Catalysed by valine--pyruvate aminotransferase: MIS45_10565.
2-Oxoglutarate <=> Succinyl-CoA. 2-Oxoglutarate + CoA + NAD+ <=> Succinyl-CoA + CO2 + NADH + H+ (R08549, EC 1.2.1.105). Catalysed by dihydrolipoyl dehydrogenase: lpdA, MIS45_08680.
L-Glutamate <=> L-Glutamyl 5-phosphate. ATP + L-Glutamate <=> ADP + L-Glutamyl 5-phosphate (R00239, EC 2.7.2.11). Catalysed by glutamate 5-kinase: proB (MIS45_06340).
Uroporphyrinogen I <=> Coproporphyrinogen I. Uroporphyrinogen I <=> Coproporphyrinogen I + 4 CO2 (R04972, EC 4.1.1.37). Catalysed by uroporphyrinogen decarboxylase: hemE.
Heme <=> Biliverdin-IX-delta. Heme + 3 Reduced acceptor + 3 Oxygen <=> Biliverdin-IX-delta + CO + Fe2+ + 3 Acceptor + 3 H2O (R11816, EC 1.14.99.58). Catalysed by heme oxygenase (biliverdin-IX-beta and delta-forming): MIS45_01425.
3-Phospho-D-glycerate <=> 3-Phospho-D-glyceroyl phosphate. ATP + 3-Phospho-D-glycerate <=> ADP + 3-Phospho-D-glyceroyl phosphate (R01512, EC 2.7.2.3). Catalysed by phosphoglycerate kinase: MIS45_08065.
L-Serine <=> Pyruvate. L-Serine <=> Pyruvate + Ammonia (R00220, EC 4.3.1.17, 4.3.1.19). Catalysed by L-serine dehydratase: MIS45_07585; threonine dehydratase: ilvA (MIS45_06450).
L-Serine <=> O-Phospho-L-serine. O-Phospho-L-serine + H2O <=> L-Serine + Orthophosphate (R00582, EC 3.1.3.3). Catalysed by phosphoserine phosphatase: serB (MIS45_06940).
O-Phospho-L-serine <=> 3-Phosphonooxypyruvate. O-Phospho-L-serine + 2-Oxoglutarate <=> 3-Phosphonooxypyruvate + L-Glutamate (R04173, EC 2.6.1.52). Catalysed by phosphoserine aminotransferase: serC (MIS45_04815).
2-(2'-Methylthio)ethylmalic acid <=> 3-(2'-Methylthio)ethylmalic acid (R08620, EC 4.2.1.170). Catalysed by 3-isopropylmalate/(R)-2-methylmalate dehydratase large subunit: leuC.
2-Oxo-5-methylthiopentanoic acid <=> Homomethionine. 2-Oxo-5-methylthiopentanoic acid + L-Amino acid <=> Homomethionine + 2-Oxo acid (R08622, EC 2.6.1.-). Catalysed by branched-chain amino acid aminotransferase: MIS45_08485.
L-Homocysteine <=> L-Methionine. 5-Methyltetrahydropteroyltri-L-glutamate + L-Homocysteine <=> Tetrahydropteroyltri-L-glutamate + L-Methionine (R04405, EC 2.1.1.14). Catalysed by 5-methyltetrahydropteroyltriglutamate--homocysteine methyltransferase: metE (MIS45_03855).
D-Glycerate <=> 2-Phospho-D-glycerate. D-Glycerate + ATP <=> 2-Phospho-D-glycerate + ADP (R08572, EC 2.7.1.165). Catalysed by glycerate 2-kinase: MIS45_04060.
2-Phospho-D-glycerate <=> Phosphoenolpyruvate. 2-Phospho-D-glycerate <=> Phosphoenolpyruvate + H2O (R00658, EC 4.2.1.11). Catalysed by enolase 1/2/3: eno (MIS45_02730).
2-Phospho-D-glycerate <=> 3-Phospho-D-glycerate (R01518, EC 5.4.2.11). Catalysed by 2,3-bisphosphoglycerate-dependent phosphoglycerate mutase: MIS45_01385.
Ammonia <=> Carbamoyl phosphate. ATP + Ammonia + HCO3- <=> ADP + Carbamoyl phosphate + H2O (R00150, EC 2.7.2.2). Catalysed by carbamate kinase: arcC (MIS45_01635).
L-Proline <=> (S)-1-Pyrroline-5-carboxylate. L-Proline + NAD+ <=> (S)-1-Pyrroline-5-carboxylate + NADH + H+ (R01248, EC 1.5.1.2). Catalysed by pyrroline-5-carboxylate reductase: proC (MIS45_08600).
L-Proline <=> (S)-1-Pyrroline-5-carboxylate. L-Proline + NADP+ <=> (S)-1-Pyrroline-5-carboxylate + NADPH + H+ (R01251, EC 1.5.1.2). Catalysed by pyrroline-5-carboxylate reductase: proC.
Links D-Glyceraldehyde and D-Glycerate. D-Glyceraldehyde + NAD+ + H2O <=> D-Glycerate + NADH + H+ (R01752, EC 1.2.1.3). Catalysed by aldehyde dehydrogenase (NAD+): MIS45_00690.
CDP-diacylglycerol <=> Phosphatidylserine. CDP-diacylglycerol + L-Serine <=> CMP + Phosphatidylserine (R01800, EC 2.7.8.8). Catalysed by CDP-diacylglycerol---serine O-phosphatidyltransferase: pssA (MIS45_09605).
Phosphatidylserine <=> Phosphatidylethanolamine. Phosphatidylserine <=> Phosphatidylethanolamine + CO2 (R02055, EC 4.1.1.65). Catalysed by phosphatidylserine decarboxylase: asd (MIS45_06735).
Phosphatidate <=> CDP-diacylglycerol. CTP + Phosphatidate <=> Diphosphate + CDP-diacylglycerol (R01799, EC 2.7.7.41). Catalysed by phosphatidate cytidylyltransferase: MIS45_04755, MIS45_07065, MIS45_09880.
Phosphatidate <=> 1-Acyl-sn-glycerol 3-phosphate. Phosphatidate + CoA <=> 1-Acyl-sn-glycerol 3-phosphate + Acyl-CoA (R02241, EC 2.3.1.51). Catalysed by 1-acyl-sn-glycerol-3-phosphate acyltransferase: MIS45_03875, MIS45_08625.
1,2-Diacyl-sn-glycerol <=> Phosphatidate. ATP + 1,2-Diacyl-sn-glycerol <=> ADP + Phosphatidate (R02240, EC 2.7.1.107). Catalysed by diacylglycerol kinase (ATP): MIS45_08135.
Phosphatidylcholine <=> (9Z,12Z,15Z)-Octadecatrienoic acid. Phosphatidylcholine + H2O <=> 1-Acyl-sn-glycero-3-phosphocholine + (9Z,12Z,15Z)-Octadecatrienoic acid (R07859, EC 3.1.1.4). Catalysed by phospholipase A1/A2: MIS45_04025.
Phosphatidylcholine <=> (9Z,12Z,15Z)-Octadecatrienoic acid. Phosphatidylcholine + H2O <=> 2-Acyl-sn-glycero-3-phosphocholine + (9Z,12Z,15Z)-Octadecatrienoic acid (R07860, EC 3.1.1.32). Catalysed by phospholipase A1/A2: MIS45_04025.
ADP <=> ATP. ATP + NDP <=> ADP + Nucleoside triphosphate (R00331, EC 2.7.4.6). Catalysed by nucleoside-diphosphate kinase: ndk (MIS45_05275).
L-Glutamate 5-semialdehyde <=> L-Glutamyl 5-phosphate. L-Glutamate 5-semialdehyde + Orthophosphate + NADP+ <=> L-Glutamyl 5-phosphate + NADPH + H+ (R03313, EC 1.2.1.41). Catalysed by glutamate-5-semialdehyde dehydrogenase: MIS45_06390.
S-Adenosylmethioninamine + Putrescine <=> Spermidine. S-Adenosylmethioninamine + Putrescine <=> 5'-Methylthioadenosine + Spermidine (R01920, EC 2.5.1.16). Catalysed by spermidine synthase: MIS45_04395, MIS45_04635.
sn-Glycerol 3-phosphate <=> Glycerone phosphate. sn-Glycerol 3-phosphate + NAD+ <=> Glycerone phosphate + NADH + H+ (R00842, EC 1.1.1.94). Catalysed by glycerol-3-phosphate dehydrogenase (NAD(P)+): MIS45_09835.
sn-Glycerol 3-phosphate <=> Glycerone phosphate. sn-Glycerol 3-phosphate + NADP+ <=> Glycerone phosphate + NADPH + H+ (R00844, EC 1.1.1.94). Catalysed by glycerol-3-phosphate dehydrogenase (NAD(P)+): MIS45_09835.
sn-Glycerol 3-phosphate <=> 1-Acyl-sn-glycerol 3-phosphate. Acyl phosphate + sn-Glycerol 3-phosphate <=> 1-Acyl-sn-glycerol 3-phosphate + Orthophosphate (R12241, EC 2.3.1.275). Catalysed by acyl phosphate:glycerol-3-phosphate acyltransferase: plsY (MIS45_03250).
D-Ribulose 5-phosphate <=> D-Xylulose 5-phosphate (R01529, EC 5.1.3.1). Catalysed by ribulose-phosphate 3-epimerase: rpe (MIS45_04590).
2-Polyprenyl-6-methoxy-1,4-benzoquinone <=> 2-Polyprenyl-3-methyl-6-methoxy-1,4-benzoquinone. 2-Polyprenyl-6-methoxy-1,4-benzoquinone + S-Adenosyl-L-methionine <=> 2-Polyprenyl-3-methyl-6-methoxy-1,4-benzoquinone + S-Adenosyl-L-homocysteine (R08774). Catalysed by demethylmenaquinone methyltransferase / 2-methoxy-6-polyprenyl-1,4-benzoquinol methylase: ubiE.
D-Fructose 1,6-bisphosphate <=> Glycerone phosphate + D-Glyceraldehyde 3-phosphate (R01068, EC 4.1.2.13). Catalysed by fructose-bisphosphate aldolase, class II: fba (MIS45_01575).
D-Glyceraldehyde 3-phosphate <=> Glycerone phosphate (R01015, EC 5.3.1.1). Catalysed by triosephosphate isomerase (TIM): tpiA (MIS45_07705).
D-Glyceraldehyde 3-phosphate <=> 3-Phospho-D-glyceroyl phosphate. D-Glyceraldehyde 3-phosphate + Orthophosphate + NAD+ <=> 3-Phospho-D-glyceroyl phosphate + NADH + H+ (R01061, EC 1.2.1.12). Catalysed by glyceraldehyde 3-phosphate dehydrogenase (phosphorylating): gap (MIS45_00945).
D-Glyceraldehyde 3-phosphate + D-Fructose 6-phosphate <=> D-Erythrose 4-phosphate + D-Xylulose 5-phosphate. D-Fructose 6-phosphate + D-Glyceraldehyde 3-phosphate <=> D-Erythrose 4-phosphate + D-Xylulose 5-phosphate (R01067, EC 2.2.1.1). Catalysed by transketolase: tkt (MIS45_05140).
D-Glyceraldehyde 3-phosphate + Sedoheptulose 7-phosphate <=> D-Xylulose 5-phosphate + D-Ribose 5-phosphate. Sedoheptulose 7-phosphate + D-Glyceraldehyde 3-phosphate <=> D-Ribose 5-phosphate + D-Xylulose 5-phosphate (R01641, EC 2.2.1.1). Catalysed by transketolase: tkt.
D-Ribose 5-phosphate <=> 5-Phospho-alpha-D-ribose 1-diphosphate. ATP + D-Ribose 5-phosphate <=> AMP + 5-Phospho-alpha-D-ribose 1-diphosphate (R01049, EC 2.7.6.1). Catalysed by ribose-phosphate pyrophosphokinase: MIS45_02400.
D-Ribose 5-phosphate <=> D-Ribulose 5-phosphate (R01056, EC 5.3.1.6). Catalysed by ribose 5-phosphate isomerase A: rpiA (MIS45_01700).
D-Glyceraldehyde 3-phosphate + Sedoheptulose 7-phosphate <=> D-Erythrose 4-phosphate + D-Fructose 6-phosphate. Sedoheptulose 7-phosphate + D-Glyceraldehyde 3-phosphate <=> D-Erythrose 4-phosphate + D-Fructose 6-phosphate (R08575, EC 2.2.1.2). Catalysed by transaldolase: tal (MIS45_03035).
D-Fructose 6-phosphate <=> D-Fructose 1,6-bisphosphate. D-Fructose 1,6-bisphosphate + H2O <=> D-Fructose 6-phosphate + Orthophosphate (R00762, EC 3.1.3.11). Catalysed by fructose-1,6-bisphosphatase I: MIS45_08675.
2-Oxoadipate <=> Glutaryl-CoA. 2-Oxoadipate + CoA + NAD+ <=> Glutaryl-CoA + CO2 + NADH + H+ (R01933, EC 1.2.1.-). Catalysed by dihydrolipoyl dehydrogenase: lpdA, MIS45_08680.
Indole <=> L-Tryptophan. L-Serine + Indole <=> L-Tryptophan + H2O (R00674, EC 4.2.1.20). Catalysed by tryptophan synthase alpha chain: trpA; tryptophan synthase beta chain: trpB.
S-Adenosyl-L-methionine <=> S-Adenosylmethioninamine. S-Adenosyl-L-methionine + H+ <=> S-Adenosylmethioninamine + CO2 (R00178, EC 4.1.1.50). Catalysed by S-adenosylmethionine decarboxylase: speD (MIS45_04975).
L-Arginine <=> L-Citrulline. L-Arginine + H2O <=> L-Citrulline + Ammonia (R00552, EC 3.5.3.6). Catalysed by arginine deiminase: arcA (MIS45_01645).
Prephenate <=> 3-(4-Hydroxyphenyl)pyruvate. Prephenate + NAD+ <=> 3-(4-Hydroxyphenyl)pyruvate + CO2 + NADH + H+ (R01728, EC 1.3.1.12). Catalysed by prephenate dehydrogenase: MIS45_10005.
(S)-Malate <=> Oxaloacetate. (S)-Malate + Quinone <=> Oxaloacetate + Hydroquinone (R00361, EC 1.1.5.4). Catalysed by malate dehydrogenase (quinone): mqo (MIS45_06455).
(S)-Malate <=> Fumarate. (S)-Malate <=> Fumarate + H2O (R01082, EC 4.2.1.2). Catalysed by fumarate hydratase, class I: MIS45_02890.
alpha-D-Glucose 6-phosphate <=> beta-D-Glucose 6-phosphate (R02739, EC 5.3.1.9). Catalysed by glucose-6-phosphate isomerase: pgi (MIS45_01340).
beta-D-Glucose 6-phosphate <=> D-Glucono-1,5-lactone 6-phosphate. beta-D-Glucose 6-phosphate + NADP+ <=> D-Glucono-1,5-lactone 6-phosphate + NADPH + H+ (R02736, EC 1.1.1.363, 1.1.1.49). Catalysed by glucose-6-phosphate 1-dehydrogenase: zwf (MIS45_01375).
D-Glucono-1,5-lactone 6-phosphate <=> 6-Phospho-D-gluconate. D-Glucono-1,5-lactone 6-phosphate + H2O <=> 6-Phospho-D-gluconate (R02035, EC 3.1.1.31). Catalysed by 6-phosphogluconolactonase: pgl (MIS45_01360).
6-Phospho-D-gluconate <=> D-Ribulose 5-phosphate. 6-Phospho-D-gluconate + NADP+ <=> D-Ribulose 5-phosphate + CO2 + NADPH + H+ (R01528, EC 1.1.1.44). Catalysed by 6-phosphogluconate dehydrogenase: gnd (MIS45_00965).
6-Phospho-D-gluconate <=> D-Ribulose 5-phosphate. 6-Phospho-D-gluconate + NAD+ <=> D-Ribulose 5-phosphate + CO2 + NADH + H+ (R10221, EC 1.1.1.343). Catalysed by 6-phosphogluconate dehydrogenase: gnd.
beta-D-Glucose 6-phosphate <=> D-Glucono-1,5-lactone 6-phosphate. beta-D-Glucose 6-phosphate + NAD+ <=> D-Glucono-1,5-lactone 6-phosphate + NADH + H+ (R10907, EC 1.1.1.363). Catalysed by glucose-6-phosphate 1-dehydrogenase: zwf.
alpha-D-Glucose 6-phosphate <=> beta-D-Fructose 6-phosphate (R02740, EC 5.3.1.9). Catalysed by glucose-6-phosphate isomerase: pgi.
alpha-D-Glucose 6-phosphate <=> D-Fructose 6-phosphate (R13199, EC 5.3.1.9). Catalysed by glucose-6-phosphate isomerase: pgi.
D-Glucose 6-phosphate <=> D-Glucose. ATP + D-Glucose <=> ADP + D-Glucose 6-phosphate (R00299, EC 2.7.1.2). Catalysed by glucokinase: MIS45_01355.
D-Gluconic acid <=> 6-Phospho-D-gluconate. ATP + D-Gluconic acid <=> ADP + 6-Phospho-D-gluconate (R01737, EC 2.7.1.12). Catalysed by gluconokinase: MIS45_07600.
D-Glucose 6-phosphate <=> D-Fructose 6-phosphate (R00771, EC 5.3.1.9). Catalysed by glucose-6-phosphate isomerase: pgi.
1D-myo-Inositol 3-phosphate <=> myo-Inositol. 1D-myo-Inositol 3-phosphate + H2O <=> myo-Inositol + Orthophosphate (R01187, EC 3.1.3.25). Catalysed by myo-inositol-1(or 4)-monophosphatase: MIS45_06545, MIS45_07265.
L-Homoserine <=> O-Succinyl-L-homoserine. Succinyl-CoA + L-Homoserine <=> CoA + O-Succinyl-L-homoserine (R01777, EC 2.3.1.46). Catalysed by homoserine O-acetyltransferase/O-succinyltransferase: MIS45_04570.
O-Succinyl-L-homoserine <=> Succinate + L-Cystathionine. O-Succinyl-L-homoserine + L-Cysteine <=> L-Cystathionine + Succinate (R03260, EC 2.5.1.48). Catalysed by cystathionine gamma-synthase: MIS45_02085.
Succinate <=> Succinyl-CoA. Succinyl-CoA + Acetate <=> Acetyl-CoA + Succinate (R10343, EC 2.8.3.18). Catalysed by succinyl-CoA:acetate CoA-transferase: MIS45_04325.
L-Threonine <=> Glycine. L-Threonine <=> Glycine + Acetaldehyde (R00751, EC 4.1.2.48). Catalysed by threonine aldolase: MIS45_10925.
L-Threonine <=> 2-Oxobutanoate. L-Threonine <=> 2-Oxobutanoate + Ammonia (R00996, EC 4.3.1.19). Catalysed by threonine dehydratase: ilvA.
Fe-coproporphyrin III <=> Coproporphyrin III. Fe-coproporphyrin III + 2 H+ <=> Coproporphyrin III + Fe2+ (R11329, EC 4.99.1.9). Catalysed by protoporphyrin/coproporphyrin ferrochelatase: hemH.
Aminofructose 6-phosphate <=> Iminoerythrose 4-phosphate. Aminofructose 6-phosphate + D-Ribose 5-phosphate <=> Iminoerythrose 4-phosphate + Sedoheptulose 7-phosphate (R06590, EC 2.2.1.1). Catalysed by transketolase: tkt.
AMP <=> ADP. ATP + AMP <=> 2 ADP (R00127, EC 2.7.4.3). Catalysed by adenylate kinase: adk (MIS45_07800).
IMP <=> 1-(5'-Phosphoribosyl)-5-formamido-4-imidazolecarboxamide. IMP + H2O <=> 1-(5'-Phosphoribosyl)-5-formamido-4-imidazolecarboxamide (R01127, EC 3.5.4.10). Catalysed by phosphoribosylaminoimidazolecarboxamide formyltransferase / IMP cyclohydrolase: purH (MIS45_05855).
IMP <=> Xanthosine 5'-phosphate. IMP + NAD+ + H2O <=> Xanthosine 5'-phosphate + NADH + H+ (R01130, EC 1.1.1.205). Catalysed by IMP dehydrogenase: guaB (MIS45_00660).
Xanthosine 5'-phosphate <=> Xanthine. Xanthosine 5'-phosphate + Diphosphate <=> Xanthine + 5-Phospho-alpha-D-ribose 1-diphosphate (R02142, EC 2.4.2.8). Catalysed by hypoxanthine phosphoribosyltransferase: MIS45_02145.
Xanthosine 5'-phosphate <=> Xanthosine. Xanthosine 5'-phosphate + H2O <=> Xanthosine + Orthophosphate (R02719, EC 3.1.3.5). Catalysed by 5'/3'-nucleotidase: surE (MIS45_02790).
Xanthosine <=> Xanthine. Xanthosine + Orthophosphate <=> Xanthine + alpha-D-Ribose 1-phosphate (R02297, EC 2.4.2.1). Catalysed by purine-nucleoside phosphorylase: deoD (MIS45_07155).
L-Asparagine <=> L-Aspartate. L-Asparagine + H2O <=> L-Aspartate + Ammonia (R00485, EC 3.5.1.1). Catalysed by L-asparaginase: MIS45_07070.
(S)-Lactate <=> Pyruvate. (S)-Lactate + NAD+ <=> Pyruvate + NADH + H+ (R00703, EC 1.1.1.27). Catalysed by L-lactate dehydrogenase: MIS45_01075.
Ethanol <=> Acetaldehyde. Ethanol + NADP+ <=> Acetaldehyde + NADPH + H+ (R00746, EC 1.1.1.2). Catalysed by alcohol dehydrogenase (NADP+): MIS45_07845.
Ethanol <=> Acetaldehyde. Ethanol + NAD+ <=> Acetaldehyde + NADH + H+ (R00754, EC 1.1.1.1). Catalysed by S-(hydroxymethyl)glutathione dehydrogenase / alcohol dehydrogenase: MIS45_07885, MIS45_10090; alcohol dehydrogenase, propanol-preferring: adhP (MIS45_10505).
5-Phosphoribosylamine <=> 5-Phospho-alpha-D-ribose 1-diphosphate. 5-Phosphoribosylamine + Diphosphate + L-Glutamate <=> L-Glutamine + 5-Phospho-alpha-D-ribose 1-diphosphate + H2O (R01072, EC 2.4.2.14). Catalysed by amidophosphoribosyltransferase: purF (MIS45_04440).
L-Leucine <=> 4-Methyl-2-oxopentanoate. L-Leucine + 2-Oxoglutarate <=> 4-Methyl-2-oxopentanoate + L-Glutamate (R01090, EC 2.6.1.42). Catalysed by branched-chain amino acid aminotransferase: MIS45_08485.
alpha-D-Glucose <=> beta-D-Glucose (R01602, EC 5.1.3.3). Catalysed by aldose 1-epimerase: MIS45_05940.
beta-D-Glucose <=> beta-D-Glucose 6-phosphate. ATP + beta-D-Glucose <=> ADP + beta-D-Glucose 6-phosphate (R01600, EC 2.7.1.2). Catalysed by glucokinase: MIS45_01355.
Apo-[acyl-carrier protein] <=> Acyl-carrier protein. CoA + Apo-[acyl-carrier protein] <=> Adenosine 3',5'-bisphosphate + Acyl-carrier protein (R01625, EC 2.7.8.7). Catalysed by holo-[acyl-carrier protein] synthase: acpS (MIS45_06640).
alpha-D-Glucose <=> alpha-D-Glucose 6-phosphate. ATP + alpha-D-Glucose <=> ADP + alpha-D-Glucose 6-phosphate (R01786, EC 2.7.1.2). Catalysed by glucokinase: MIS45_01355.
5-Phosphoribosylamine <=> 5'-Phosphoribosylglycinamide. ATP + 5-Phosphoribosylamine + Glycine <=> ADP + Orthophosphate + 5'-Phosphoribosylglycinamide (R04144, EC 6.3.4.13). Catalysed by phosphoribosylamine---glycine ligase: purD (MIS45_01165).
5'-Phosphoribosylglycinamide <=> 5'-Phosphoribosyl-N-formylglycinamide. 10-Formyltetrahydrofolate + 5'-Phosphoribosylglycinamide <=> Tetrahydrofolate + 5'-Phosphoribosyl-N-formylglycinamide (R04325, EC 2.1.2.2). Catalysed by phosphoribosylglycinamide formyltransferase 1: purN (MIS45_07105).
5'-Phosphoribosyl-N-formylglycinamide <=> 2-(Formamido)-N1-(5'-phosphoribosyl)acetamidine. ATP + 5'-Phosphoribosyl-N-formylglycinamide + L-Glutamine + H2O <=> ADP + Orthophosphate + 2-(Formamido)-N1-(5'-phosphoribosyl)acetamidine + L-Glutamate (R04463, EC 6.3.5.3). Catalysed by phosphoribosylformylglycinamidine synthase: purL (MIS45_04665).
2-(Formamido)-N1-(5'-phosphoribosyl)acetamidine <=> Aminoimidazole ribotide. ATP + 2-(Formamido)-N1-(5'-phosphoribosyl)acetamidine <=> ADP + Orthophosphate + Aminoimidazole ribotide (R04208, EC 6.3.3.1). Catalysed by phosphoribosylformylglycinamidine cyclo-ligase: purM (MIS45_05075).
Aminoimidazole ribotide <=> 5-Carboxyamino-1-(5-phospho-D-ribosyl)imidazole. ATP + Aminoimidazole ribotide + HCO3- <=> ADP + Orthophosphate + 5-Carboxyamino-1-(5-phospho-D-ribosyl)imidazole (R07404, EC 6.3.4.18). Catalysed by 5-(carboxyamino)imidazole ribonucleotide synthase: MIS45_10655.
5-Carboxyamino-1-(5-phospho-D-ribosyl)imidazole <=> 1-(5-Phospho-D-ribosyl)-5-amino-4-imidazolecarboxylate (R07405, EC 5.4.99.18). Catalysed by 5-(carboxyamino)imidazole ribonucleotide mutase: purE (MIS45_05980).
1-(5-Phospho-D-ribosyl)-5-amino-4-imidazolecarboxylate <=> 1-(5'-Phosphoribosyl)-5-amino-4-(N-succinocarboxamide)-imidazole. ATP + 1-(5-Phospho-D-ribosyl)-5-amino-4-imidazolecarboxylate + L-Aspartate <=> ADP + Orthophosphate + 1-(5'-Phosphoribosyl)-5-amino-4-(N-succinocarboxamide)-imidazole (R04591, EC 6.3.2.6). Catalysed by phosphoribosylaminoimidazole-succinocarboxamide synthase: MIS45_06960.
1-(5'-Phosphoribosyl)-5-amino-4-(N-succinocarboxamide)-imidazole <=> 1-(5'-Phosphoribosyl)-5-amino-4-imidazolecarboxamide. 1-(5'-Phosphoribosyl)-5-amino-4-(N-succinocarboxamide)-imidazole <=> Fumarate + 1-(5'-Phosphoribosyl)-5-amino-4-imidazolecarboxamide (R04559, EC 4.3.2.2). Catalysed by adenylosuccinate lyase: purB (MIS45_06900).
1-(5'-Phosphoribosyl)-5-amino-4-imidazolecarboxamide <=> 1-(5'-Phosphoribosyl)-5-formamido-4-imidazolecarboxamide. 10-Formyltetrahydrofolate + 1-(5'-Phosphoribosyl)-5-amino-4-imidazolecarboxamide <=> Tetrahydrofolate + 1-(5'-Phosphoribosyl)-5-formamido-4-imidazolecarboxamide (R04560, EC 2.1.2.3). Catalysed by phosphoribosylaminoimidazolecarboxamide formyltransferase / IMP cyclohydrolase: purH.
2-Octaprenyl-6-methoxy-1,4-benzoquinone <=> 2-Octaprenyl-3-methyl-6-methoxy-1,4-benzoquinone. 2-Octaprenyl-6-methoxy-1,4-benzoquinone + S-Adenosyl-L-methionine <=> 2-Octaprenyl-3-methyl-6-methoxy-1,4-benzoquinone + S-Adenosyl-L-homocysteine (R04990). Catalysed by demethylmenaquinone methyltransferase / 2-methoxy-6-polyprenyl-1,4-benzoquinol methylase: ubiE.
2-Octaprenyl-3-methyl-5-hydroxy-6-methoxy-1,4-benzoquinone <=> Ubiquinone-8. 2-Octaprenyl-3-methyl-5-hydroxy-6-methoxy-1,4-benzoquinone + S-Adenosyl-L-methionine <=> Ubiquinone-8 + S-Adenosyl-L-homocysteine (R05614, EC 2.1.1.64). Catalysed by 2-polyprenyl-6-hydroxyphenyl methylase / 3-demethylubiquinone-9 3-methyltransferase: ubiG.
UDP-glucose <=> D-Glucose 1-phosphate. UTP + D-Glucose 1-phosphate <=> Diphosphate + UDP-glucose (R00289, EC 2.7.7.9). Catalysed by UTP--glucose-1-phosphate uridylyltransferase: galU (MIS45_01900).
D-Fructose <=> D-Fructose 6-phosphate. ATP + D-Fructose <=> ADP + D-Fructose 6-phosphate (R00760, EC 2.7.1.4). Catalysed by fructokinase: MIS45_08585.
Prephytoene diphosphate <=> all-trans-Phytoene + Diphosphate (R07270, EC 2.5.1.32). Catalysed by 15-cis-phytoene synthase: hpnD.
Enzyme N6-(dihydrolipoyl)lysine + NAD+ <=> Enzyme N6-(lipoyl)lysine + NADH + H+ (R07618, EC 1.8.1.4). Catalysed by dihydrolipoyl dehydrogenase: lpdA, MIS45_08680.

Other genes on the map:
plsX (MIS45_02020): phosphate acyltransferase PlsX [K03621; EC 2.3.1.274]

Modules complete in this genome:
Valine/isoleucine biosynthesis, pyruvate => valine / 2-oxobutanoate => isoleucine (M00019)
Cysteine biosynthesis, serine => cysteine (M00021)
Shikimate pathway, phosphoenolpyruvate + erythrose-4P => chorismate (M00022)
Tryptophan biosynthesis, chorismate => tryptophan (M00023)
Phenylalanine biosynthesis, chorismate => phenylpyruvate => phenylalanine (M00024)
Threonine biosynthesis, aspartate => homoserine => threonine (M00018)
Heme biosynthesis, plants and bacteria, glutamate => heme (M00121)
Leucine biosynthesis, 2-oxoisovalerate => 2-oxoisocaproate (M00432)
dTDP-L-Rha biosynthesis, Glc-1P => dTDP-L-Rha (M00793)

Related pathways:
Glycolysis / Gluconeogenesis; Citrate cycle (TCA cycle); Pentose phosphate pathway; Ubiquinone and other terpenoid-quinone biosynthesis; Arginine biosynthesis; Purine metabolism; Alanine, aspartate and glutamate metabolism; Glycine, serine and threonine metabolism; Monobactam biosynthesis; Cysteine and methionine metabolism; Valine, leucine and isoleucine degradation; Valine, leucine and isoleucine biosynthesis; Lysine biosynthesis; Carbapenem biosynthesis; Histidine metabolism; Tryptophan metabolism; Phenylalanine, tyrosine and tryptophan biosynthesis; Novobiocin biosynthesis; Cyanoamino acid metabolism; Starch and sucrose metabolism; Streptomycin biosynthesis; Polyketide sugar unit biosynthesis; Acarbose and validamycin biosynthesis; Glycerophospholipid metabolism; alpha-Linolenic acid metabolism; Glyoxylate and dicarboxylate metabolism; Butanoate metabolism; Riboflavin metabolism; Pantothenate and CoA biosynthesis; Porphyrin metabolism; Terpenoid backbone biosynthesis; Carotenoid biosynthesis; Biosynthesis of various plant secondary metabolites
